Aflatoxin biosynthesis in Faecalibacterium prausnitzii L2-6
Subsystem of Path2Models BMID000000142573, a genome-scale metabolic model of Faecalibacterium prausnitzii L2-6. It holds 1 reaction and 2 genes.
The model assigns no subsystems; reactions are grouped by the KEGG pathway of their KEGG reaction, so a group may be only a fragment of its pathway. Arrows are two-way because the pipeline did not curate directions.

- H(+) + malonyl-CoA(5-) + ADP + phosphate <-> acetyl-CoA(4-) + ATP + bicarbonate in the intracellular. Acetyl-CoA:carbon-dioxide ligase (ADP-forming) (EC 6.4.1.2), encoded by FP2_20870 or FP2_20880.